Amino sugar and nucleotide sugar metabolism in Bifidobacterium animalis subsp. lactis (strain V9)
Subsystem of Path2Models BMID000000140415, a genome-scale metabolic model of Bifidobacterium animalis subsp. lactis (strain V9). It holds 24 reactions and 20 genes.
The model assigns no subsystems; reactions are grouped by the KEGG pathway of their KEGG reaction, so a group may be only a fragment of its pathway. Arrows are two-way because the pipeline did not curate directions.

- UDP-D-glucose(2-) ⇌ UDP-alpha-D-galactose in the intracellular. UDP-glucose 4-epimerase (EC 5.1.3.2), encoded by BalV_0442.
- alpha-D-galactose 1-phosphate(2-) + UDP-D-glucose(2-) ⇌ alpha-D-glucose 1-phosphate(2-) + UDP-alpha-D-galactose in the intracellular. UDP-glucose:alpha-D-galactose-1-phosphate uridylyltransferase (EC 2.7.7.12), encoded by BalV_1309.
- alpha-D-glucose 6-phosphate(2-) ⇌ alpha-D-glucose 1-phosphate(2-) in the intracellular. alpha-D-Glucose 1-phosphate 1,6-phosphomutase (EC 5.4.2.10, 5.4.2.2, 5.4.2.5, 5.4.2.6, 5.4.2.8), encoded by BalV_0408.
- H(+) + diphosphate(3-) + UDP-D-glucose(2-) ⇌ H(+) + UTP (3-) + alpha-D-glucose 1-phosphate(2-) in the intracellular. UTP:alpha-D-glucose-1-phosphate uridylyltransferase (EC 2.7.7.9), encoded by BalV_0780.
- H(+) + ATP + alpha-D-glucose 1-phosphate(2-) ⇌ diphosphate(3-) + ADP-D-glucose in the intracellular. ATP:alpha-D-glucose-1-phosphate adenylyltransferase (EC 2.7.7.27), encoded by BalV_0878.
- H(+) + diphosphate(3-) + UDP-N-acetyl-alpha-D-glucosamine(2-) ⇌ H(+) + UTP (3-) + N-acetyl-alpha-D-glucosamine 1-phosphate(2-) in the intracellular. UTP:N-acetyl-alpha-D-glucosamine-1-phosphate uridylyltransferase (EC 2.7.7.23), encoded by BalV_0720.
- H(+) + CoA + N-acetyl-alpha-D-glucosamine 1-phosphate(2-) ⇌ acetyl-CoA(4-) + alpha-D-glucosamine 1-phosphate(1-) in the intracellular. Acetyl-CoA:D-glucosamine-1-phosphate N-acetyltransferase (EC 2.3.1.157), encoded by BalV_0720.
- alpha-D-glucosamine 1-phosphate(1-) ⇌ 2-ammonio-2-deoxy-D-glucopyranose 6-phosphate(1-) in the intracellular. D-Glucosamine 1-phosphate 1,6-phosphomutase (EC 5.4.2.10, 5.4.2.2), encoded by BalV_1283.
- L-glutamine zwitterion + beta-D-fructofuranose 6-phosphate(2-) ⇌ 2-ammonio-2-deoxy-D-glucopyranose 6-phosphate(1-) + L-glutamate in the intracellular. L-glutamine:D-fructose-6-phosphate isomerase (deaminating) (EC 2.6.1.16), encoded by BalV_0531 or BalV_1533.
- H2O + 2-ammonio-2-deoxy-D-glucopyranose 6-phosphate(1-) ⇌ NH4(+) + beta-D-fructofuranose 6-phosphate(2-) in the intracellular. D-glucosamine-6-phosphate aminohydrolase (ketol isomerizing) (EC 3.5.99.6), encoded by BalV_1533 or BalV_0531.
- beta-D-fructofuranose 6-phosphate(2-) ⇌ alpha-D-glucose 6-phosphate(2-) in the intracellular. alpha-D-Glucose 6-phosphate ketol-isomerase (EC 5.3.1.9), encoded by BalV_0284.
- an oligophosphate + alpha-D-glucose ⇌ an oligophosphate + alpha-D-glucose 6-phosphate(2-) in the intracellular. Polyphosphate:D-glucose 6-phosphotransferase (EC 2.7.1.63), encoded by BalV_0667.
- H(+) + alpha-D-glucose 6-phosphate(2-) + ADP ⇌ ATP + alpha-D-glucose in the intracellular. ATP:alpha-D-glucose 6-phosphotransferase (EC 2.7.1.1, 2.7.1.2), encoded by BalV_0667.
- H(+) + ADP + beta-D-fructofuranose 6-phosphate(2-) ⇌ beta-D-fructofuranose + ATP in the intracellular. ATP:D-fructose 6-phosphotransferase (EC 2.7.1.1, 2.7.1.4), encoded by BalV_1141.
- beta-D-fructofuranose 6-phosphate(2-) ⇌ D-mannopyranose 6-phosphate(2-) in the intracellular. D-mannose-6-phosphate aldose-ketose-isomerase (EC 5.3.1.8), encoded by BalV_0430.
- H(+) + diphosphate(3-) + UDP-alpha-D-galactose ⇌ H(+) + UTP (3-) + alpha-D-galactose 1-phosphate(2-) in the intracellular. UTP:alpha-D-galactose-1-phosphate uridylyltransferase (EC 2.7.7.10), encoded by BalV_1309.
- H(+) + alpha-D-galactose 1-phosphate(2-) + ADP ⇌ ATP + D-galactopyranose in the intracellular. ATP:D-galactose 1-phosphotransferase (EC 2.7.1.6), encoded by BalV_1308.
- UDP-N-acetyl-alpha-D-glucosamine(2-) + phosphoenolpyruvate ⇌ UDP-N-acetyl-3-O-(1-carboxylatovinyl)-alpha-D-glucosamine + phosphate in the intracellular. Phosphoenolpyruvate:UDP-N-acetyl-D-glucosamine 1-carboxyvinyl-transferase (EC 2.5.1.7), encoded by BalV_0238.
- H(+) + NADH(2-) + UDP-N-acetyl-3-O-(1-carboxylatovinyl)-alpha-D-glucosamine ⇌ UDP-N-acetyl-alpha-D-muramate + NAD(+) in the intracellular. UDP-N-acetylmuramate:NADP+ oxidoreductase (EC 1.1.1.158), encoded by BalV_0350.
- H2O + UDP-D-glucose(2-) + 2 NAD(+) ⇌ 3 H(+) + 2 NADH(2-) + UDP-alpha-D-glucuronate(3-) in the intracellular. UDP-glucose:NAD+ 6-oxidoreductase (EC 1.1.1.22), encoded by BalV_1345.
- H(+) + UDP-N-acetyl-3-O-(1-carboxylatovinyl)-alpha-D-glucosamine + NADPH ⇌ NADP(+) + UDP-N-acetyl-alpha-D-muramate in the intracellular. UDP-N-acetylmuramate:NADP+ oxidoreductase (EC 1.1.1.158), encoded by BalV_0350.
- N,N'-diacetylchitobiose + H2O ⇌ 2 N-acetyl-D-glucosamine in the intracellular. chitobiose N-acetylglucosaminohydrolase (EC 3.2.1.52), encoded by BalV_0987.
- H2O + 1,4-beta-D-Xylan ⇌ D-xylose + 1,4-beta-D-Xylan in the intracellular. D-xylose xylohydrolase (EC 3.2.1.37), encoded by BalV_0494.
- H2O + Arabinan ⇌ L-arabinopyranose + Arabinan in the intracellular. alpha-L-arabinan arabinofuranohydrolase (EC 3.2.1.55), encoded by BalV_0063.